trehalose degradation II (cytosolic) in an organism or community that the file does not name
Subsystem of BL (cumbof/muODE), a genome-scale metabolic model of an organism or community that the file does not name. It holds 37 reactions and 2 genes.

1. ATP:D-glucose 6-phosphotransferase (rxn00216_c0), EC 2.7.1.1, 2.7.1.2
   D-Glucose + ATP => H+ + ADP + D-glucose-6-phosphate  (cytosol)
   Genes: CP001095_1_563 or CP001095_1_726

2. ITP:D-glucose 6-phosphotransferase (rxn00518_c0), EC 2.7.1.1, 2.7.1.2
   D-Glucose + ITP => H+ + D-glucose-6-phosphate + IDP  (cytosol)
   Genes: CP001095_1_563 or CP001095_1_726

3. ATP:D-fructose 6-phosphotransferase (rxn00547_c0), EC 2.7.1.1, 2.7.1.2
   ATP + D-Fructose => H+ + ADP + D-fructose-6-phosphate  (cytosol)
   Genes: CP001095_1_563 or CP001095_1_726

4. ITP:D-fructose 6-phosphotransferase (rxn00635_c0), EC 2.7.1.1, 2.7.1.2
   ITP + D-Fructose => H+ + IDP + D-fructose-6-phosphate  (cytosol)
   Genes: CP001095_1_563 or CP001095_1_726

5. dATP:D-glucose 6-phosphotransferase (rxn00841_c0), EC 2.7.1.1, 2.7.1.2
   D-Glucose + dATP => H+ + D-glucose-6-phosphate + dADP  (cytosol)
   Genes: CP001095_1_563 or CP001095_1_726

6. dATP:D-fructose 6-phosphotransferase (rxn00842_c0), EC 2.7.1.1, 2.7.1.2
   D-Fructose + dATP => H+ + D-fructose-6-phosphate + dADP  (cytosol)
   Genes: CP001095_1_563 or CP001095_1_726

7. ATP:D-mannose 6-phosphotransferase (rxn00975_c0), EC 2.7.1.1, 2.7.1.2
   ATP + D-Mannose => H+ + ADP + D-mannose-6-phosphate  (cytosol)
   Genes: CP001095_1_563 or CP001095_1_726

8. ITP:D-mannose 6-phosphotransferase (rxn00976_c0), EC 2.7.1.1, 2.7.1.2
   ITP + D-Mannose => H+ + IDP + D-mannose-6-phosphate  (cytosol)
   Genes: CP001095_1_563 or CP001095_1_726

9. dATP:D-mannose 6-phosphotransferase (rxn00978_c0), EC 2.7.1.1, 2.7.1.2
   dATP + D-Mannose => H+ + dADP + D-mannose-6-phosphate  (cytosol)
   Genes: CP001095_1_563 or CP001095_1_726

10. ATP:beta-D-glucose 6-phosphotransferase (rxn01169_c0), EC 2.7.1.1, 2.7.1.2
   beta-D-Glucose + ATP => H+ + ADP + beta-D-Glucose 6-phosphate  (cytosol)
   Genes: CP001095_1_563 or CP001095_1_726

11. ATP:D-glucosamine 6-phosphotransferase (rxn01439_c0), EC 2.7.1.1, 2.7.1.2
   ATP + GLUM => H+ + ADP + D-Glucosamine phosphate  (cytosol)
   Genes: CP001095_1_563 or CP001095_1_726

12. ITP:D-glucosamine 6-phosphotransferase (rxn01442_c0), EC 2.7.1.1, 2.7.1.2
   ITP + GLUM => H+ + IDP + D-Glucosamine phosphate  (cytosol)
   Genes: CP001095_1_563 or CP001095_1_726

13. dATP:D-glucosamine 6-phosphotransferase (rxn01443_c0), EC 2.7.1.1, 2.7.1.2
   dATP + GLUM => H+ + D-Glucosamine phosphate + dADP  (cytosol)
   Genes: CP001095_1_563 or CP001095_1_726

14. ATP:D-hexose 6-phosphotransferase (rxn02042_c0), EC 2.7.1.1, 2.7.1.2
   ATP + D-Hexose => ADP + D-Hexose 6-phosphate  (cytosol)
   Genes: CP001095_1_563 or CP001095_1_726

15. ITP:D-hexose 6-phosphotransferase (rxn02043_c0), EC 2.7.1.1, 2.7.1.2
   ITP + D-Hexose => IDP + D-Hexose 6-phosphate  (cytosol)
   Genes: CP001095_1_563 or CP001095_1_726

16. dATP:D-hexose 6-phosphotransferase (rxn02044_c0), EC 2.7.1.1, 2.7.1.2
   dATP + D-Hexose => dADP + D-Hexose 6-phosphate  (cytosol)
   Genes: CP001095_1_563 or CP001095_1_726

17. ATP:D-hexose 6-phosphotransferase (rxn02057_c0), EC 2.7.1.1, 2.7.1.2
   ATP + Sorbitol => H+ + ADP + Sorbitol 6-phosphate  (cytosol)
   Genes: CP001095_1_563 or CP001095_1_726

18. ITP:D-hexose 6-phosphotransferase (rxn02059_c0), EC 2.7.1.1, 2.7.1.2
   ITP + Sorbitol => H+ + IDP + Sorbitol 6-phosphate  (cytosol)
   Genes: CP001095_1_563 or CP001095_1_726

19. dATP:D-hexose 6-phosphotransferase (rxn02060_c0), EC 2.7.1.1, 2.7.1.2
   dATP + Sorbitol => H+ + dADP + Sorbitol 6-phosphate  (cytosol)
   Genes: CP001095_1_563 or CP001095_1_726

20. ITP:D-glucose 6-phosphotransferase (rxn15058_c0), EC 2.7.1.1, 2.7.1.2
   ITP + ALPHA-D-GLUCOSE => H+ + IDP + 6-O-phosphonato-alpha-D-glucopyranose  (cytosol)
   Genes: CP001095_1_563 or CP001095_1_726

21. ITP:D-glucose 6-phosphotransferase (rxn15059_c0), EC 2.7.1.1, 2.7.1.2
   beta-D-Glucose + ITP => H+ + IDP + beta-D-Glucose 6-phosphate  (cytosol)
   Genes: CP001095_1_563 or CP001095_1_726

22. ATP:D-fructose 6-phosphotransferase (rxn15081_c0), EC 2.7.1.1, 2.7.1.2
   ATP + D-Fructose => H+ + ADP + 6-O-phosphonato-beta-D-fructofuranose  (cytosol)
   Genes: CP001095_1_563 or CP001095_1_726

23. ITP:D-fructose 6-phosphotransferase (rxn15084_c0), EC 2.7.1.1, 2.7.1.2
   ITP + D-Fructose => H+ + IDP + 6-O-phosphonato-beta-D-fructofuranose  (cytosol)
   Genes: CP001095_1_563 or CP001095_1_726

24. dATP:D-glucose 6-phosphotransferase (rxn15148_c0), EC 2.7.1.1, 2.7.1.2
   dATP + ALPHA-D-GLUCOSE => H+ + dADP + 6-O-phosphonato-alpha-D-glucopyranose  (cytosol)
   Genes: CP001095_1_563 or CP001095_1_726

25. dATP:D-glucose 6-phosphotransferase (rxn15149_c0), EC 2.7.1.1, 2.7.1.2
   beta-D-Glucose + dATP => H+ + dADP + beta-D-Glucose 6-phosphate  (cytosol)
   Genes: CP001095_1_563 or CP001095_1_726

26. dATP:D-fructose 6-phosphotransferase (rxn15150_c0), EC 2.7.1.1, 2.7.1.2
   D-Fructose + dATP => H+ + dADP + 6-O-phosphonato-beta-D-fructofuranose  (cytosol)
   Genes: CP001095_1_563 or CP001095_1_726

27. ATP:D-mannose 6-phosphotransferase (rxn15173_c0), EC 2.7.1.1, 2.7.1.2
   ATP + ALPHA-D-MANNOSE => H+ + ADP + D-mannose-6-phosphate  (cytosol)
   Genes: CP001095_1_563 or CP001095_1_726

28. ATP:D-mannose 6-phosphotransferase (rxn15174_c0), EC 2.7.1.1, 2.7.1.2
   ATP + beta-D-Mannose => H+ + ADP + D-mannose-6-phosphate  (cytosol)
   Genes: CP001095_1_563 or CP001095_1_726

29. ITP:D-mannose 6-phosphotransferase (rxn15175_c0), EC 2.7.1.1, 2.7.1.2
   ITP + ALPHA-D-MANNOSE => H+ + IDP + D-mannose-6-phosphate  (cytosol)
   Genes: CP001095_1_563 or CP001095_1_726

30. ITP:D-mannose 6-phosphotransferase (rxn15176_c0), EC 2.7.1.1, 2.7.1.2
   ITP + beta-D-Mannose => H+ + IDP + D-mannose-6-phosphate  (cytosol)
   Genes: CP001095_1_563 or CP001095_1_726

31. dATP:D-mannose 6-phosphotransferase (rxn15180_c0), EC 2.7.1.1, 2.7.1.2
   dATP + ALPHA-D-MANNOSE => H+ + dADP + D-mannose-6-phosphate  (cytosol)
   Genes: CP001095_1_563 or CP001095_1_726

32. dATP:D-mannose 6-phosphotransferase (rxn15181_c0), EC 2.7.1.1, 2.7.1.2
   dATP + beta-D-Mannose => H+ + dADP + D-mannose-6-phosphate  (cytosol)
   Genes: CP001095_1_563 or CP001095_1_726

33. ATP:alpha-D-glucose 6-phosphotransferase (rxn15249_c0), EC 2.7.1.1, 2.7.1.2
   ATP + ALPHA-D-GLUCOSE => H+ + ADP + 6-O-phosphonato-alpha-D-glucopyranose  (cytosol)
   Genes: CP001095_1_563 or CP001095_1_726

34. ATP:D-glucosamine 6-phosphotransferase (rxn15284_c0), EC 2.7.1.1, 2.7.1.2
   ATP + beta-D-Glucosamine => H+ + ADP + D-Glucosamine phosphate  (cytosol)
   Genes: CP001095_1_563 or CP001095_1_726

35. ITP:D-glucosamine 6-phosphotransferase (rxn15287_c0), EC 2.7.1.1, 2.7.1.2
   ITP + beta-D-Glucosamine => H+ + IDP + D-Glucosamine phosphate  (cytosol)
   Genes: CP001095_1_563 or CP001095_1_726

36. dATP:D-glucosamine 6-phosphotransferase (rxn15288_c0), EC 2.7.1.1, 2.7.1.2
   dATP + beta-D-Glucosamine => H+ + D-Glucosamine phosphate + dADP  (cytosol)
   Genes: CP001095_1_563 or CP001095_1_726

37. ATP:D-fructose 6-phosphotransferase (rxn15435_c0), EC 2.7.1.1, 2.7.1.2
   ATP + FRUCTOSE => H+ + ADP + 6-O-phosphonato-beta-D-fructofuranose  (cytosol)
   Genes: CP001095_1_563 or CP001095_1_726

Genes: CP001095_1_563, CP001095_1_726